bin_19 (hariszaf/microbetag): Alternate Carbon and Nitrogen source, Amines and Polyamines Metabolism
Organism: an organism or community that the file does not name
7 reactions and 1 gene.
The model file names no subsystems; reactions are grouped by the subsystem or pathway that their identifiers have in BiGG, VMH, KEGG or MetaCyc, so a group may be only a fragment of its pathway.

1. CHOLINE-SULFATASE-RXN, EC 3.1.6.6
   Choline sulfate + H2O -> Choline + H+ + Sulfate  (cytosol)
   Genes: bin_19_peg_151

2. Carnitine 3 dehydrogenase
   L-Carnitine + NAD+ -> 3 dehydrocarnitine + H+ + NADH  (cytosol)

3. 3 oxoacid CoA transferase  Succinyl CoA dehydrocarnitine
   3 dehydrocarnitine + Succinyl-CoA -> 3 dehydrocarnitine coenzyme A + Succinate  (cytosol)

4. Glycine betaine CoA C acetyltransferase
   CoA + 3 dehydrocarnitine coenzyme A <-> Acetyl-CoA + Glycine betaine coenzyme A  (cytosol)

5. Glycine betaine CoA thioesterase
   Glycine betaine coenzyme A + H2O -> CoA + Glycine betaine + H+  (cytosol)

6. Glycine betaine demethylase
   Glycine betaine + H2O + O2 -> N,N-Dimethylglycine + Formaldehyde + Hydrogen peroxide  (cytosol)

7. Dimethylglycine dehydrogenase
   N,N-Dimethylglycine + H2O + NAD+ <-> Formaldehyde + H+ + NADH + Sarcosine  (cytosol)